Agrobacterium tumefaciens str. C58 SEED model (ModelSEED/ProjectNotebooks): Glycolysis and Gluconeogenesis
Organism: Agrobacterium fabrum str. C58
6 reactions and 6 genes.

1. 2-Phospho-D-glycerate hydro-lyase (rxn00459), EC 4.2.1.11
   2-Phospho-D-glycerate <-> H2O + Phosphoenolpyruvate  (cytosol)
   Genes: peg.1833

2. Pyrophosphate:D-fructose-6-phosphate 1-phosphotransferase (rxn00551), EC 2.7.1.90
   PPi + D-fructose-6-phosphate <-> Phosphate + H+ + D-fructose-1,6-bisphosphate  (cytosol)
   Genes: peg.482

3. 2-Phospho-D-glycerate 2,3-phosphomutase (rxn01106), EC 5.4.2.1
   2-Phospho-D-glycerate <-> 3-Phosphoglycerate  (cytosol)
   Genes: peg.2801 or peg.3801

4. ATP:3-phospho-D-glycerate 1-phosphotransferase (rxn01100), EC 2.7.2.3
   ATP + H+ + 3-Phosphoglycerate <-> ADP + 1,3-Bisphospho-D-glycerate  (cytosol)
   Genes: peg.2883

5. D-Glyceraldehyde-3-phosphate:NAD+ oxidoreductase(phosphorylating) (rxn00781), EC 1.2.1.12
   NAD + Phosphate + Glyceraldehyde3-phosphate <-> NADH + 1,3-Bisphospho-D-glycerate  (cytosol)
   Genes: peg.2881

6. D-Glyceraldehyde-3-phosphate:NADP+ oxidoreductase(phosphorylating) (rxn00782), EC 1.2.1.12
   NADPH + 1,3-Bisphospho-D-glycerate -> NADP + Phosphate + Glyceraldehyde3-phosphate  (cytosol)
   Genes: peg.2881

Genes: peg.2881, peg.1833, peg.482, peg.2801, peg.3801, peg.2883